AGORA2 Escherichia coli str K 12 substr W3110: Histidine metabolism
Organism: Escherichia coli str K 12 substr W3110
12 reactions and 10 genes.

- ATP + 5-Phospho-alpha-D-ribose 1-diphosphate → Diphosphate + 1-(5-Phosphoribosyl)-ATP in the cytosol. ATP phosphoribosyltransferase (EC 2.4.2.17), encoded by 316407.3.1956_1.peg. MetaNetX MNXR68424.
- H2O + 1-(5-Phosphoribosyl)-ATP → H+ + Diphosphate + 1-(5-Phosphoribosyl)-AMP in the cytosol. phosphoribosyl-ATP pyrophosphatase (EC 3.6.1.31), encoded by 316407.3.1963_5_4.peg. MetaNetX MNXR4426.
- H2O + 1-(5-Phosphoribosyl)-AMP → 1-(5-Phosphoribosyl)-5-[(5-phosphoribosylamino)methylideneamino]imidazole-4-carboxamide in the cytosol. phosphoribosyl-AMP cyclohydrolase (EC 3.5.4.19), encoded by 316407.3.1963_5_4.peg. MetaNetX MNXR4424.
- 1-(5-Phosphoribosyl)-5-[(5-phosphoribosylamino)methylideneamino]imidazole-4-carboxamide ⇌ 5-[(5-phospho-1-deoxyribulos-1-ylamino)methylideneamino]-1-(5-phosphoribosyl)imidazole-4-carboxamide in the cytosol. 1-(5-phosphoribosyl)-5-[(5-phosphoribosylamino)methylideneamino)imidazole-4-carboxamide isomerase (EC 5.3.1.16), encoded by 316407.3.1961_6.peg. MetaNetX MNXR4439.
- L-glutamine + 5-[(5-phospho-1-deoxyribulos-1-ylamino)methylideneamino]-1-(5-phosphoribosyl)imidazole-4-carboxamide → 5-Amino-1-(5-Phospho-D-ribosyl)imidazole-4-carboxamide + D-erythro-1-(Imidazol-4-yl)glycerol 3-phosphate + L-glutamate + H+ in the cytosol. Imidazole-glycerol-3-phosphate synthase (EC 2.4.2.-), encoded by 316407.3.1960_7.peg. MetaNetX MNXR31741.
- D-erythro-1-(Imidazol-4-yl)glycerol 3-phosphate → H2O + 3-(Imidazol-4-yl)-2-oxopropyl phosphate in the cytosol. imidazoleglycerol-phosphate dehydratase (EC 4.2.1.19), encoded by 316407.3.1959_11_8.peg. MetaNetX MNXR3090.
- 2-Oxoglutarate + L-Histidinol phosphate ⇌ L-glutamate + 3-(Imidazol-4-yl)-2-oxopropyl phosphate in the cytosol. Histidinol-phosphate aminotransferase (EC 2.6.1.9), encoded by 316407.3.1958_9.peg. MetaNetX MNXR31722.
- H2O + L-Histidinol phosphate → L-Histidinol + phosphate in the cytosol. histidinol-phosphatase (EC 3.1.3.15), encoded by 316407.3.1959_11_8.peg. MetaNetX MNXR2969.
- H2O + L-Histidinol + 2 NAD+ → 3 H+ + L-histidine + 2 NADH in the cytosol. histidinol dehydrogenase (EC 1.1.1.23), encoded by 316407.3.1957_15.peg. MetaNetX MNXR2968.
- L-Histidinol + NAD+ ⇌ H+ + L-Histidinal + NADH in the cytosol. L-histidinol:NAD+ oxidoreductase, encoded by Y75_RS10610. MetaNetX MNXR58251.
- H2O + L-Histidinal + NAD+ → 2 H+ + L-histidine + NADH in the cytosol. L-histidinal:NAD+ oxidoreductase, encoded by Y75_RS10610. MetaNetX MNXR59227.
- H2O + Indole-3-acetamide → indole-3-acetate + Ammonium in the cytosol. iad[c] amidohydrolase (EC 3.5.1.4), encoded by Y75_RS01120 or Y75_RS23310. MetaNetX MNXR81679.

Genes: 316407.3.1956_1.peg, 316407.3.1957_15.peg, Y75_RS10610, 316407.3.1959_11_8.peg, 316407.3.1958_9.peg, 316407.3.1960_7.peg, Y75_RS01120, Y75_RS23310, 316407.3.1963_5_4.peg, 316407.3.1961_6.peg